Organism: Pseudomonas aeruginosa
Category: Metabolite Pathway / Metabolic
Propagated by homology from SMP0001260

Description
Phospholipids are membrane components in P. aeruginosa. All phospholipids contain sn-glycerol-3-phosphate esterified with fatty acids at the sn-1 and sn-2 positions. The reaction starts from a glycerone phosphate (dihydroxyacetone phosphate) produced in glycolysis. The glycerone phosphate is transformed into an sn-glycerol 3-phosphate (glycerol 3 phosphate) by NADPH-driven glycerol-3-phosphate dehydrogenase. sn-Glycerol 3-phosphate is transformed to a 1-acyl-sn-glycerol 3-phosphate (lysophosphatidic acid). This can be achieved by an sn-glycerol-3-phosphate acyltransferase that interacts either with a long-chain acyl-CoA or with an acyl-[acp]. The 1-acyl-sn-glycerol 3-phosphate is transformed into a 1,2-diacyl-sn-glycerol 3-phosphate (phosphatidic acid) through a 1-acylglycerol-3-phosphate O-acyltransferase. This compound is then converted into a CPD-diacylglycerol through a CTP phosphatidate cytididyltransferase. CPD-diacylglycerol can be transformed either into an L-1-phosphatidylserine or an L-1-phosphatidylglycerol-phosphate through a phosphatidylserine synthase or a phosphatidylglycerophosphate synthase, respectively. The L-1-phosphatidylserine transforms into L-1-phosphatidylethanolamine through a phosphatidylserine decarboxylase. On the other hand, L-1-phosphatidylglycerol-phosphate gets transformed into an L-1-phosphatidyl-glycerol through a phosphatidylglycerophosphatase. These 2 products combine to produce a cardiolipin and an ethanolamine. The L-1 phosphatidyl-glycerol can also interact with cardiolipin synthase resulting in a glycerol and a cardiolipin.

Proteins
Cardiolipin synthase A (clsA, B7V5T6); acyl-[acp]; Phosphatidylserine decarboxylase proenzyme (psd, A6VD70); Glycerol-3-phosphate acyltransferase (plsB, B7V2U0)

Metabolites
11,12-Methyleneoctadecanoyl-CoA; CDP-DG(18:1(9Z)/14:0); CDP-DG(18:1(9Z)/19:0cycw7); CL(18:1(9Z)/19:0cycw7/18:1(9Z)/14:0); Carbon dioxide; Coenzyme A; Cytidine monophosphate; Cytidine triphosphate; Dihydroxyacetone phosphate; Ethanolamine; Glycerol; Glycerol 3-phosphate; Hydrogen Ion; L-Serine; LPA(18:1(9Z)/0:0); NADP; NADPH; Oleoyl-CoA; PA(18:1(9Z)/19:0cycw7); PE(18:1(9Z)/19:0cycw7); PG(18:1(9Z)/14:0); PG(18:1(9Z)/19:0cycw7); PGP(18:1(9Z)/14:0); PS(18:1(9Z)/19:0cycw7); Phosphate; Pyrophosphate; Water; a holo-[acyl-carrier protein]

Steps
1. Dihydroxyacetone phosphate + Hydrogen Ion + NADPH => NADP + Glycerol 3-phosphate; catalyst: glycerol-3-phosphate dehydrogenase (aerobic); EC 1.1.1.94
2. CDP-DG(18:1(9Z)/14:0) + Glycerol 3-phosphate => Cytidine monophosphate + PGP(18:1(9Z)/14:0) + Hydrogen Ion; EC 2.7.8.5
3. Water + PGP(18:1(9Z)/14:0) => PG(18:1(9Z)/14:0) + Phosphate; catalyst: phosphatidylglycerophosphatase
4. PG(18:1(9Z)/14:0) + PG(18:1(9Z)/19:0cycw7) => Glycerol + CL(18:1(9Z)/19:0cycw7/18:1(9Z)/14:0); catalyst: cardiolipin synthase (clsA); EC 2.7.8.-
5. acyl-[acp] + Glycerol 3-phosphate => a holo-[acyl-carrier protein] + LPA(18:1(9Z)/0:0); catalyst: Glycerol-3-phosphate acyltransferase (plsB); EC 2.3.1.15
6. LPA(18:1(9Z)/0:0) + acyl-[acp] => a holo-[acyl-carrier protein] + PA(18:1(9Z)/19:0cycw7); EC 2.3.1.51
7. Cytidine triphosphate + Hydrogen Ion + PA(18:1(9Z)/19:0cycw7) => Pyrophosphate + CDP-DG(18:1(9Z)/19:0cycw7)
8. L-Serine + CDP-DG(18:1(9Z)/19:0cycw7) => Cytidine monophosphate + Hydrogen Ion + PS(18:1(9Z)/19:0cycw7)
9. Hydrogen Ion + PS(18:1(9Z)/19:0cycw7) => PE(18:1(9Z)/19:0cycw7) + Carbon dioxide; catalyst: Phosphatidylserine decarboxylase proenzyme (psd)
10. PE(18:1(9Z)/19:0cycw7) + PG(18:1(9Z)/14:0) => Ethanolamine + CL(18:1(9Z)/19:0cycw7/18:1(9Z)/14:0)
11. LPA(18:1(9Z)/0:0) + 11,12-Methyleneoctadecanoyl-CoA => Coenzyme A + PA(18:1(9Z)/19:0cycw7)
12. Oleoyl-CoA + Glycerol 3-phosphate => Coenzyme A + LPA(18:1(9Z)/0:0); catalyst: Glycerol-3-phosphate acyltransferase (plsB)

Linked pathways
Glycolysis and Pyruvate Dehydrogenase (SMP0000807) via Dihydroxyacetone phosphate

References
PMID 17038190, PMID 28767643, PMID 8654980, PMID 10984043, PMID 19047519

Pathway: Phospholipid Biosynthesis CL(18:1(9Z)/19:0cycw7/18:1(9Z)/14:0) (SMP0121571, PW122879)